Path2Models BMID000000141576: Biosynthesis of ansamycins
Organism: Listeria monocytogenes serovar 1/2a (strain ATCC BAA-679 / EGD-e)
1 reaction and 5 genes.
The model assigns no subsystems; reactions are grouped by the KEGG pathway of their KEGG reaction, so a group may be only a fragment of its pathway. Arrows are two-way because the pipeline did not curate directions.

1. sedoheptulose-7-phosphate:D-glyceraldehyde-3-phosphate glycolaldehydetransferase, EC 2.2.1.-, 2.2.1.1
   sedoheptulose 7-phosphate(2-) + 1-deoxy-1-imino-D-erythrose 4-phosphate ⇌ 3-amino-3-deoxy-D-fructose 6-phosphate + D-ribose 5-phosphate  (intracellular)
   Genes: lmo0342 or lmo1032 or lmo1033 or tkt or lmo2660